One subsystem of SRR9221957.asm1 (Gibbons-Lab/2021_microbiome_course_data), a genome-scale metabolic model of an organism or community that the file does not name: 3 reactions and 2 genes.
The model file names no subsystems; reactions are grouped by the subsystem or pathway that their identifiers have in BiGG, VMH, KEGG or MetaCyc, so a group may be only a fragment of its pathway.

reaction | equation | compartment | EC | gene rule | PMID
1,3-propanediol dehydrogenase | 3-Hydroxypropanal + H+ + Nicotinamide adenine dinucleotide - reduced ⇌ 1,3-Propanediol + Nicotinamide adenine dinucleotide | cytosol | 1.1.1.202 | k79_70_22 | -
Inositol 2-dehydrogenase | Myo-Inositol + Nicotinamide adenine dinucleotide → 2-Inosose + H+ + Nicotinamide adenine dinucleotide - reduced | cytosol | 1.1.1.18 | - | -
Pyruvate,phosphate dikinase. | ATP + Phosphate + Pyruvate → AMP + H+ + Phosphoenolpyruvate + Diphosphate | cytosol | 2.7.9.1 | k79_130_22 | -

Subsystem: Central Metabolism